Lactobacillus rhamnosus strain Lrh7 (Tjmoutinho/Lactobacillus): Vitamin B6 metabolism
Organism: Lacticaseibacillus rhamnosus
6 reactions and 4 genes.
The model file names no subsystems; reactions are grouped by the subsystem or pathway that their identifiers have in BiGG, VMH, KEGG or MetaCyc, so a group may be only a fragment of its pathway.

1. D-erythrose 4-phosphate:NAD+ oxidoreductase (rxn01331_c), EC 1.2.1.72
   H2O + NAD + D-Erythrose4-phosphate → NADH + 2 H+ + 4-Phosphoerythronate  (cytosol)
   Genes: 47715_._152_._peg_._1248

2. ATP:pyridoxal 5'-phosphotransferase (rxn00124_c), EC 2.7.1.35
   ATP + Pyridoxal ⇌ ADP + Pyridoxal phosphate + H+  (cytosol)
   Genes: 47715_._152_._peg_._1035 or 47715_._152_._peg_._556

3. O-Phospho-4-hydroxy-L-threonine phospho-lyase (adding water) (rxn03446_c), EC 4.2.3.1
   H2O + 4-(Phosphonooxy)-threonine → Phosphate + 4-Hydroxy-L-threonine  (cytosol)
   Genes: 47715_._152_._peg_._555

4. ATP:pyridoxine 5'-phosphotransferase (rxn01396_c), EC 2.7.1.-, 2.7.1.35
   ATP + Pyridoxol ⇌ ADP + H+ + Pyridoxine phosphate  (cytosol)
   Genes: 47715_._152_._peg_._1035 or 47715_._152_._peg_._556

5. ATP:pyridoxal 5'-phosphotransferase (rxn01807_c), EC 2.7.1.35
   ATP + PM ⇌ ADP + H+ + Pyridoxamine phosphate  (cytosol)
   Genes: 47715_._152_._peg_._1035 or 47715_._152_._peg_._556

6. Pyridoxal 5-phosphate synthase (rxn05144_c)
   L-Glutamine + Glyceraldehyde3-phosphate + D-Ribulose5-phosphate → 3 H2O + Phosphate + Pyridoxal phosphate + L-Glutamate + H+  (cytosol)